Folate biosynthesis in Pseudomonas aeruginosa
Subsystem of Pseudomonas_aeruginosa_W91453_SEED_model (liaochen1988/Source_code_for_Pseudomonas_Metabolomics_Paper), a genome-scale metabolic model of Pseudomonas aeruginosa. It holds 13 reactions and 14 genes.
The model file names no subsystems; reactions are grouped by the subsystem or pathway that their identifiers have in BiGG, VMH, KEGG or MetaCyc, so a group may be only a fragment of its pathway.

reaction | equation | compartment | EC | gene rule | PMID
rxn01257_c0: chorismate:L-glutamine aminotransferase | L-Glutamine + Chorismate <-> L-Glutamate + ADC | cytosol_0 | 2.6.1.85 | fig|287.6639.peg.681 or fig|287.6639.peg.681 or fig|287.6639.peg.3939 | -
rxn01603_c0: 7,8-dihydropteroate:L-glutamate ligase (ADP-forming) | ATP + L-Glutamate + Dihydropteroate -> ADP + Phosphate + H+ + Dihydrofolate | cytosol_0 | 6.3.2.12, 6.3.2.17 | fig|287.6639.peg.1995 and fig|287.6639.peg.1995 | -
rxn00689_c0: Tetrahydrofolate:L-glutamate gamma-ligase (ADP-forming) | ATP + L-Glutamate + Tetrahydrofolate -> ADP + Phosphate + H+ + THF-L-glutamate | cytosol_0 | 6.3.2.17 | fig|287.6639.peg.1995 and fig|287.6639.peg.1995 | -
rxn03841_c0: 4-amino-4-deoxychorismate pyruvate-lyase | ADC -> Pyruvate + H+ + ABEE | cytosol_0 | 4.1.3.38 | fig|287.6639.peg.2195 | -
rxn02201_c0: 2 amino 4 hydroxy 6 hydroxymethyl 7 8 dihydropteridine diphosphate 4 aminobenzoate 2 amino 4 hydroxydihydropteridine 6 methenyltransferase | ABEE + 2-Amino-4-hydroxy-6-hydroxymethyl-7-8-dihydropteridinediphosphate -> PPi + H+ + Dihydropteroate | cytosol_0 | 2.5.1.15 | fig|287.6639.peg.5871 or fig|287.6639.peg.1950 | -
rxn02200_c0: 2 amino 4 hydroxy 6 hydroxymethyl 7 8 dihydropteridine 4 aminobenzoate 2 amino 4 hydroxydihydropteridine 6 methenyltransferase | ABEE + 6-hydroxymethyl dihydropterin <-> H2O + Dihydropteroate | cytosol_0 | 2.5.1.15 | fig|287.6639.peg.5871 or fig|287.6639.peg.1950 | -
rxn00302_c0: GTP 8 9 hydrolase | H2O + GTP -> Formamidopyrimidine nucleoside triphosphate | cytosol_0 | 3.5.4.16 | (fig|287.6639.peg.1661 or fig|287.6639.peg.4028) or fig|287.6639.peg.6789 | -
rxn03419_c0: formamidopyrimidine nucleoside triphosphate amidohydrolase | H2O + Formamidopyrimidine nucleoside triphosphate <-> Formate + H+ + 2,5-Diaminopyrimidine nucleoside triphosphate | cytosol_0 | 3.5.4.16 | (fig|287.6639.peg.1661 or fig|287.6639.peg.4028) or fig|287.6639.peg.6789 | -
rxn03421_c0: 2 5 Diaminopyrimidine nucleoside triphosphate mutase | 2,5-Diaminopyrimidine nucleoside triphosphate <-> 2,5-Diamino-6-(5'-triphosphoryl-3',4'-trihydroxy-2'-oxopentyl)- amino-4-oxopyrimidine | cytosol_0 | 3.5.4.16 | (fig|287.6639.peg.1661 or fig|287.6639.peg.4028) or fig|287.6639.peg.6789 | -
rxn03174_c0: 2 Amino 4 hydroxy 6 erythro 1 2 3 trihydroxypropyl dihydropteridine triphosphate hydrolase | 2,5-Diamino-6-(5'-triphosphoryl-3',4'-trihydroxy-2'-oxopentyl)- amino-4-oxopyrimidine -> H2O + 7,8-Dihydroneopterin 3'-triphosphate | cytosol_0 | 3.5.4.16 | (fig|287.6639.peg.1661 or fig|287.6639.peg.4028) or fig|287.6639.peg.6789 | -
rxn03167_c0: 2 Amino 4 hydroxy 6 erythro 1 2 3 trihydroxypropyl dihydropteridine triphosphate phosphohydrolase alkaline optimum | 3 H2O + 7,8-Dihydroneopterin 3'-triphosphate -> 3 Phosphate + 3 H+ + Dihydroneopterin | cytosol_0 | 3.1.3.1 | fig|287.6639.peg.5598 or fig|287.6639.peg.1811 | -
rxn02504_c0: 2 amino 4 hydroxy 6 D erythro 1 2 3 trihydroxypropyl 7 8 dihydropteridine glycolaldehyde lyase | Dihydroneopterin <-> Glycolaldehyde + 6-hydroxymethyl dihydropterin | cytosol_0 | 4.1.2.25 | fig|287.6639.peg.629 | -
rxn02503_c0: ATP 2 amino 4 hydroxy 6 hydroxymethyl 7 8 dihydropteridine 6 pyrophosphotransferase | ATP + 6-hydroxymethyl dihydropterin <-> AMP + H+ + 2-Amino-4-hydroxy-6-hydroxymethyl-7-8-dihydropteridinediphosphate | cytosol_0 | 2.7.6.3 | fig|287.6639.peg.5848 or fig|287.6639.peg.630 | -